One subsystem of Prevotella melaninogenica ATCC 25845 (Bhagyasri20/ScRNA_seq), a genome-scale metabolic model of Prevotella melaninogenica ATCC 25845: 11 reactions and 3 genes.
The model file names no subsystems; reactions are grouped by the subsystem or pathway that their identifiers have in BiGG, VMH, KEGG or MetaCyc, so a group may be only a fragment of its pathway.

- H+ + Peptidoglycan polymer (n-1 subunits) + Undecaprenyl-diphospho-N-acetylmuramoyl-(N-acetylglucosamine)-L-ala-D-glu-meso-2,6-diaminopimeloyl-D-ala-D-ala => CO2 + Peptidoglycan polymer (n subunits) + Undecaprenyl diphosphate in the cytosol. Peptidoglycan subunit synthesis, encoded by g.2241.peg.2146.
- Myristoyllipoteichoic acid (n=24), linked, unsubstituted + 24 UDP-N-acetyl-alpha-D-glucosamine(2-) <=> 24 H+ + Myristoyllipoteichoic acid (n=24), linked,-N-acetyl-D-glucosamine + 24 UDP in the cytosol. Myristoyl-lipoteichoic acid synthesis (n=24), linked, N-acetylglucosamine substituted, encoded by g.2241.peg.550.
- Palmitoyllipoteichoic acid (n=24), linked, unsubstituted + 24 UDP-N-acetyl-alpha-D-glucosamine(2-) <=> 24 H+ + Palmitoyllipoteichoic acid (n=24), linked,-N-acetyl-D-glucosamine + 24 UDP in the cytosol. Palmitoyl-lipoteichoic acid synthesis (n=24), linked, N-acetylglucosamine substituted, encoded by g.2241.peg.550.
- Stearoyllipoteichoic acid (n=24), linked, unsubstituted + 24 UDP-N-acetyl-alpha-D-glucosamine(2-) <=> 24 H+ + Stearoyllipoteichoic acid (n=24), linked,-N-acetyl-D-glucosamine + 24 UDP in the cytosol. Stearoyl-lipoteichoic acid synthesis (n=24), linked, N-acetylglucosamine substituted, encoded by g.2241.peg.550.
- Anteisopentadecanoyllipoteichoic acid (n=24), linked, unsubstituted + 24 UDP-N-acetyl-alpha-D-glucosamine(2-) <=> Anteisopentadecanoyllipoteichoic acid (n=24), linked,-N-acetyl-D-glucosamine + 24 H+ + 24 UDP in the cytosol. Anteisopentadecanoyl-lipoteichoic acid synthesis (n=24), linked, N-acetylglucosamine substituted, encoded by g.2241.peg.550.
- Anteisoheptadecanoyllipoteichoic acid (n=24), linked, unsubstituted + 24 UDP-N-acetyl-alpha-D-glucosamine(2-) <=> Anteisoheptadecanoyllipoteichoic acid (n=24), linked,-N-acetyl-D-glucosamine + 24 H+ + 24 UDP in the cytosol. Anteisoheptadecanoyl-lipoteichoic acid synthesis (n=24), linked, N-acetylglucosamine substituted, encoded by g.2241.peg.550.
- Isotetradecanoyllipoteichoic acid (n=24), linked, unsubstituted + 24 UDP-N-acetyl-alpha-D-glucosamine(2-) <=> 24 H+ + Isotetradecanoyllipoteichoic acid (n=24), linked,-N-acetyl-D-glucosamine + 24 UDP in the cytosol. Isotetradecanoyl-lipoteichoic acid synthesis (n=24), linked, N-acetylglucosamine substituted, encoded by g.2241.peg.550.
- Isopentadecanoyllipoteichoic acid (n=24), linked, unsubstituted + 24 UDP-N-acetyl-alpha-D-glucosamine(2-) <=> 24 H+ + Isopentadecanoyllipoteichoic acid (n=24), linked,-N-acetyl-D-glucosamine + 24 UDP in the cytosol. Isopentadecanoyl-lipoteichoic acid synthesis (n=24), linked, N-acetylglucosamine substituted, encoded by g.2241.peg.550.
- Isohexadecanoyllipoteichoic acid (n=24), linked, unsubstituted + 24 UDP-N-acetyl-alpha-D-glucosamine(2-) <=> 24 H+ + Isohexadecanoyllipoteichoic acid (n=24), linked,-N-acetyl-D-glucosamine + 24 UDP in the cytosol. Isohexadecanoyl-lipoteichoic acid synthesis (n=24), linked, N-acetylglucosamine substituted, encoded by g.2241.peg.550.
- Isoheptadecanoyllipoteichoic acid (n=24), linked, unsubstituted + 24 UDP-N-acetyl-alpha-D-glucosamine(2-) <=> 24 H+ + Isoheptadecanoyllipoteichoic acid (n=24), linked,-N-acetyl-D-glucosamine + 24 UDP in the cytosol. Isoheptadecanoyl-lipoteichoic acid synthesis (n=24), linked, N-acetylglucosamine substituted, encoded by g.2241.peg.550.
- CMP + 2 H+ + Plasmenylethanolamine <=> CDP-ethanolamine(1-) + 1-Alkenyl-2-acylglycerol in the cytosol. R07384, encoded by g.2241.peg.1642.

Subsystem: Cell wall biosynthesis